Fluorene degradation in an organism or community that the file does not name
Subsystem of AlgaGEM (anvasquezre/cobrapy_pipeline), a genome-scale metabolic model of an organism or community that the file does not name. It holds 4 reactions and 86 genes.

1. threonine aldolase family protein, EC 4.1.2.-
   Acetaldehyde + Pyruvate_c ⇌ 4-Hydroxy-2-oxopentanoate  (cytosol)
   Genes: At3g04520

2. CHLREDRAFT_205738 flavoprotein monooxygenase  [SP:A8IVY1_CHLRE]
   Salicylate + Oxygen_c + NADH + H+_c → Catechol + CO2_c + NAD+ + H2O_c  (cytosol)
   Genes: CHLREDRAFT_205738

3. 2,3-biphosphoglycerate-independent phosphoglycerate mutase family protein / phosphoglyceromutase family protein, EC 4.1.1.-
   (Z)-5-Oxohex-2-enedioate + H2O_c → 4-Hydroxy-2-oxopentanoate + CO2_c  (cytosol)
   Genes: CHLREDRAFT_119977

4. cytochrome P450, putative, EC 1.14.-.-
   Fluorene + Oxygen_c + 2 H+_c + 2 e- → Fluoren-9-ol + H2O_c  (cytosol)
   Genes: At1g01190 or At1g01600 or At1g05160 or At1g11600 or At1g11610 or At1g13080 or At1g13090 or At1g13100 or At1g13110 or At1g13710 or At1g64900 or At2g02580 or At2g24180 or At2g28850 or At2g30750 or At2g30770 or At2g40890 or At2g45550 or At2g45570 or At2g45580 or At3g26150 or At3g26160 or At3g26170 or At3g26190 or At3g26200 or At3g26210 or At3g26220 or At3g26230 or At3g26270 or At3g26280 or At3g26290 or At3g26300 or At3g26310 or At3g26320 or At3g26330 or At3g26830 or At3g44250 or At3g48360 or At3g52970 or At3g53280 or At3g53290 or At3g53300 or At3g56630 or At4g00360 or At4g13290 or At4g13310 or At4g13770 or At4g15110 or At4g15350 or At4g15360 or At4g19230 or At4g20240 or At4g31940 or At4g36220 or At4g36380 or At4g37310 or At4g37320 or At4g37330 or At4g37340 or At4g37360 or At4g37370 or At4g37400 or At4g37410 or At4g37430 or At4g39950 or At5g04330 or At5g04630 or At5g04660 or At5g05690 or At5g09970 or At5g23190 or At5g24950 or At5g24960 or At5g25120 or At5g25130 or At5g25140 or At5g25180 or At5g36220 or At5g42590 or At5g52320 or At5g57220 or At5g57260 or At5g58860